SRR9275538.asm1 (Gibbons-Lab/2021_microbiome_course_data): Purine metabolism
Organism: an organism or community that the file does not name
11 reactions and 9 genes.
The model file names no subsystems; reactions are grouped by the subsystem or pathway that their identifiers have in BiGG, VMH, KEGG or MetaCyc, so a group may be only a fragment of its pathway.

1. DGTP:pyruvate 2-O-phosphotransferase, cytosol (AGPOP), EC 2.7.1.40
   DGDP + H+ + Phosphoenolpyruvate -> DGTP + Pyruvate  (cytosol)
   Genes: k141_62_31

2. ANTDR
   ATP + Reduced FMN -> DATP + FMN C17H19N4O9P + H2O  (cytosol)
   Genes: k141_60_55

3. AP3S
   ADP + ATP + 4 H+ -> P1,P3-Bis(5-adenosyl) triphosphate + Diphosphate  (cytosol)
   Genes: k141_72_90

4. TPHAP
   H2O + P1,P3-Bis(5-adenosyl) triphosphate -> ADP + AMP + 5 H+  (cytosol)

5. Deoxyguanosine kinase (DGNSK), EC 2.7.1.113, 2.7.1.145, 2.7.1.74
   ATP + Deoxyguanosine -> ADP + DGMP + H+  (cytosol)
   Genes: k141_27_13

6. GDPDPKE
   ATP + GTP + 6 H+ -> AMP + PppGpp  (cytosol)
   Genes: k141_78_2 or k141_78_36

7. GDTPR
   H2O + PppGpp -> 8 H+ + Phosphate + Guanosine 3',5'-bis(diphosphate)  (cytosol)
   Genes: k141_78_36 or k141_9_8

8. PPGPPDPE
   H2O + PppGpp -> GTP + 7 H+ + Diphosphate  (cytosol)
   Genes: k141_78_2

9. Ribosylpyrimidine nucleosidase (GNNUC), EC 3.2.2.1, 3.2.2.8
   Guanosine + H2O -> Guanine + D-Ribose  (cytosol)
   Genes: k141_10_20 or k141_87_32

10. RNTR2_2
   Reduced FMN + GTP -> DGTP + FMN C17H19N4O9P + H2O  (cytosol)
   Genes: k141_60_55

11. DATP:pyruvate O2-phosphotransferase Purine metabolism EC:2.7.1.40 (r0280)
   DADP + H+ + Phosphoenolpyruvate -> DATP + Pyruvate  (cytosol)
   Genes: k141_62_31

Genes: k141_62_31, k141_60_55, k141_72_90, k141_27_13, k141_78_2, k141_78_36, k141_9_8, k141_10_20, k141_87_32